Lactobacillus casei A2-362 (Tjmoutinho/Lactobacillus): Fatty acid biosynthesis
Organism: Lacticaseibacillus casei
12 reactions and 5 genes.
The model file names no subsystems; reactions are grouped by the subsystem or pathway that their identifiers have in BiGG, VMH, KEGG or MetaCyc, so a group may be only a fragment of its pathway.

1. [Acyl-carrier-protein] acetyltransferase (rxn05458_c)
   CoA + H+ + hexadecanoyl-acp <-> Palmitoyl-CoA + ACP  (cytosol)
   Genes: 1051653_._4_._peg_._1708

2. Malonyl-CoA:[acyl-carrier-protein] S-malonyltransferase (rxn05465_c), EC 2.3.1.39, 2.3.1.85, 2.3.1.86
   H+ + Malonyl-CoA + ACP <-> CoA + Malonyl-acyl-carrierprotein-  (cytosol)
   Genes: 1051653_._4_._peg_._1708

3. butyryl-[acyl-carrier protein]:malonyl-[acyl-carrier-protein] C-acyltransferase (decarboxylating) (rxn05346_c), EC 2.3.1.179, 2.3.1.180, 2.3.1.41
   Butyryl-ACP + Malonyl-acyl-carrierprotein- -> CO2 + 3-Oxohexanoyl-[acp] + ACP  (cytosol)
   Genes: 1051653_._4_._peg_._1706 and 1051653_._4_._peg_._1711

4. acetyl-CoA:[acyl-carrier-protein] S-acetyltransferase (rxn05349_c), EC 2.3.1.179, 2.3.1.180, 2.3.1.38
   Acetyl-CoA + ACP <-> CoA + Acetyl-ACP  (cytosol)
   Genes: 1051653_._4_._peg_._1706 and 1051653_._4_._peg_._1711

5. Acyl-[acyl-carrier-protein]:malonyl-[acyl-carrier-protein] C-acyltransferase (decarboxylating) (rxn05347_c), EC 2.3.1.179, 2.3.1.180, 2.3.1.41
   Malonyl-acyl-carrierprotein- + Acetyl-ACP -> CO2 + Acetoacetyl-ACP + ACP  (cytosol)
   Genes: 1051653_._4_._peg_._1706 and 1051653_._4_._peg_._1711

6. hexanoyl-[acyl-carrier protein]:malonyl-[acyl-carrier-protein] C-acyltransferase (decarboxylating) (rxn05350_c), EC 2.3.1.179, 2.3.1.180, 2.3.1.41
   H+ + Hexanoyl-ACP + Malonyl-acyl-carrierprotein- -> CO2 + 3-oxooctanoyl-acp + ACP  (cytosol)
   Genes: 1051653_._4_._peg_._1706 and 1051653_._4_._peg_._1711

7. Decanoyl-[acyl-carrier protein]:malonyl-[acyl-carrier-protein] C-acyltransferase (decarboxylating) (rxn05348_c), EC 2.3.1.179, 2.3.1.180, 2.3.1.41
   Decanoyl-ACP + Malonyl-acyl-carrierprotein- -> CO2 + 3-oxododecanoyl-acp + ACP  (cytosol)
   Genes: 1051653_._4_._peg_._1706 and 1051653_._4_._peg_._1711

8. dodecanoyl-[acyl-carrier-protein]:malonyl-[acyl-carrier-protein] C-acyltransferase (decarboxylating) (rxn05345_c), EC 2.3.1.179, 2.3.1.180, 2.3.1.41
   Dodecanoyl-ACP + Malonyl-acyl-carrierprotein- -> CO2 + 3-oxotetradecanoyl-acp + ACP  (cytosol)
   Genes: 1051653_._4_._peg_._1706 and 1051653_._4_._peg_._1711

9. Tetradecanoyl-[acyl-carrier protein]:malonyl-[acyl-carrier-protein] C-acyltransferase (decarboxylating) (rxn05344_c), EC 2.3.1.179, 2.3.1.180, 2.3.1.41
   Myristoyl-ACP + Malonyl-acyl-carrierprotein- -> CO2 + 3-oxohexadecanoyl-acp + ACP  (cytosol)
   Genes: 1051653_._4_._peg_._1706 and 1051653_._4_._peg_._1711

10. Octanoyl-[acyl-carrier protein]:malonyl-[acyl-carrier-protein] C-acyltransferase (decarboxylating) (rxn05343_c), EC 2.3.1.179, 2.3.1.180, 2.3.1.41
   Octanoyl-ACP + Malonyl-acyl-carrierprotein- -> CO2 + 3-oxodecanoyl-acp + ACP  (cytosol)
   Genes: 1051653_._4_._peg_._1706 and 1051653_._4_._peg_._1711

11. Palmitate:CoA ligase (AMP-forming) (rxn00947_c), EC 6.2.1.3
   ATP + CoA + Palmitate -> PPi + AMP + H+ + Palmitoyl-CoA  (cytosol)
   Genes: 1051653_._4_._peg_._468

12. Acetyl-CoA:carbon-dioxide ligase (ADP-forming) (rxn00533_c), EC 6.4.1.2
   ATP + Acetyl-CoA + H2CO3 <-> ADP + Phosphate + H+ + Malonyl-CoA  (cytosol)
   Genes: 1051653_._4_._peg_._1634